A KEGG organism pathway
Organism: Listeria monocytogenes Lm60 (serotype 1/2a) (Prokaryotes > Bacteria > Bacilli > Listeria)
The steps and any description are KEGG's general ones. This genome's genes are matched to them by orthology.

## Reaction sequence 1
1) Acetyl-CoA <=> Acetyl phosphate. Acetyl-CoA + Orthophosphate <=> CoA + Acetyl phosphate (R00230, EC 2.3.1.8). Catalysed by phosphate acetyltransferase: eutD (IJ09_14425).
2) Acetyl phosphate <=> Acetate. ATP + Acetate <=> ADP + Acetyl phosphate (R00315, EC 2.7.2.1). Catalysed by acetate kinase: IJ09_02085, IJ09_04495.

## Further reactions
- L-Cysteate => Taurine. L-Cysteate <=> Taurine + CO2 (R01682, EC 4.1.1.15). Catalysed by glutamate decarboxylase: IJ09_08095, IJ09_12640, IJ09_13085.
- L-Alanine <=> Pyruvate. L-Alanine + NAD+ + H2O <=> Pyruvate + Ammonia + NADH + H+ (R00396, EC 1.4.1.1). Catalysed by alanine dehydrogenase: IJ09_02095.
- 3-Sulfino-L-alanine => Hypotaurine. 3-Sulfino-L-alanine <=> Hypotaurine + CO2 (R02466, EC 4.1.1.15). Catalysed by glutamate decarboxylase: IJ09_08095, IJ09_12640, IJ09_13085.

## Compounds on the reference map, across all species
Pyruvate; Acetyl-CoA; L-Glutamate; 2-Oxoglutarate; Acetate; L-Alanine; Acetaldehyde; Sulfite; L-Cysteine; Acetyl phosphate; Taurine; L-Cysteate; Hypotaurine; Sulfoacetaldehyde; 3-Sulfino-L-alanine; Cysteamine; Taurocyamine; N-Phosphotaurocyamine; Taurocholate; 2-Hydroxyethanesulfonate; 5-L-Glutamyl-taurine; Aminoacetaldehyde; Sulfoacetate; Sulfoacetyl-CoA

This pathway is Taurine and hypotaurine metabolism - Listeria monocytogenes Lm60 (serotype 1/2a).
KEGG pathway lmom00430
Class: Metabolism > Metabolism of other amino acids

## Modules complete in this genome
- Phosphate acetyltransferase-acetate kinase pathway, acetyl-CoA => acetate (M00579)

## Related pathways
- Cysteine and methionine metabolism; Cyanoamino acid metabolism; Glutathione metabolism; Pyruvate metabolism; Sulfur metabolism
